Pathway: Metabolic pathways - Coxiella mudrowiae (part 3 of 4)
KEGG pathway cey01100
Organism: Coxiella mudrowiae (Prokaryotes > Bacteria > other Gammaproteobacteria > Coxiella)
Genes are placed on KEGG's reference pathway by orthology. The organism may not use every step.

## De novo pyrimidine biosynthesis, glutamine (+ PRPP) => UMP (module M00051, partly present)
(6) Orotidine 5'-phosphate <=> UMP. Orotidine 5'-phosphate <=> UMP + CO2 (R00965, EC 4.1.1.23). Catalysed by orotidine-5'-phosphate decarboxylase: pyrF (CleRT_07510).

## Pyridoxal phosphate biosynthesis, erythrose-4P => pyridoxal-P (module M00124, partly present)
(1) D-Erythrose 4-phosphate <=> 4-Phospho-D-erythronate. Reaction R01825. No gene is listed for this step.
(2) 4-Phospho-D-erythronate <=> 2-Oxo-3-hydroxy-4-phosphobutanoate. 4-Phospho-D-erythronate + NAD+ <=> 2-Oxo-3-hydroxy-4-phosphobutanoate + NADH + H+ (R04210, EC 1.1.1.290). Catalysed by erythronate-4-phosphate dehydrogenase: pdxB (CleRT_01320).
(3) 2-Oxo-3-hydroxy-4-phosphobutanoate <=> O-Phospho-4-hydroxy-L-threonine. O-Phospho-4-hydroxy-L-threonine + 2-Oxoglutarate <=> 2-Oxo-3-hydroxy-4-phosphobutanoate + L-Glutamate (R05085, EC 2.6.1.52). Catalysed by phosphoserine aminotransferase: serC (CleRT_07450).
(4) O-Phospho-4-hydroxy-L-threonine <=> 2-Amino-3-oxo-4-phosphonooxybutyrate. O-Phospho-4-hydroxy-L-threonine + NAD+ <=> 2-Amino-3-oxo-4-phosphonooxybutyrate + NADH + H+ (R05681, EC 1.1.1.262). Catalysed by 4-hydroxythreonine-4-phosphate dehydrogenase: pdxA (CleRT_15150).
(5) 2-Amino-3-oxo-4-phosphonooxybutyrate <=> 3-Amino-2-oxopropyl phosphate. 2-Amino-3-oxo-4-phosphonooxybutyrate <=> 3-Amino-2-oxopropyl phosphate + CO2 (R07406, EC 1.1.1.262). Catalysed by 4-hydroxythreonine-4-phosphate dehydrogenase: pdxA.
(6) 3-Amino-2-oxopropyl phosphate <=> Pyridoxine phosphate. 3-Amino-2-oxopropyl phosphate + 1-Deoxy-D-xylulose 5-phosphate <=> Pyridoxine phosphate + Orthophosphate + 2 H2O (R05838, EC 2.6.99.2). Catalysed by pyridoxine 5-phosphate synthase: pdxJ (CleRT_03290).
(7) Pyridoxine phosphate <=> Pyridoxal phosphate. Pyridoxine phosphate + Oxygen <=> Hydrogen peroxide + Pyridoxal phosphate (R00278, EC 1.4.3.5). Catalysed by pyridoxamine 5'-phosphate oxidase: pdxH (CleRT_08480).

## C1-unit interconversion, prokaryotes (module M00140, partly present)
(1) Tetrahydrofolate <=> 5,10-Methylenetetrahydrofolate. 5,10-Methylenetetrahydrofolate + Glycine + H2O <=> Tetrahydrofolate + L-Serine (R00945, EC 2.1.2.1). Catalysed by glycine hydroxymethyltransferase: glyA (CleRT_03850).
(2) 5,10-Methylenetetrahydrofolate <=> 5,10-Methenyltetrahydrofolate. 5,10-Methylenetetrahydrofolate + NADP+ <=> 5,10-Methenyltetrahydrofolate + NADPH (R01220, EC 1.5.1.5). Catalysed by methylenetetrahydrofolate dehydrogenase (NADP+) / methenyltetrahydrofolate cyclohydrolase: folD (CleRT_12920).
(3) 5,10-Methenyltetrahydrofolate <=> 10-Formyltetrahydrofolate. 5,10-Methenyltetrahydrofolate + H2O <=> 10-Formyltetrahydrofolate + H+ (R01655, EC 3.5.4.9). Catalysed by methylenetetrahydrofolate dehydrogenase (NADP+) / methenyltetrahydrofolate cyclohydrolase: folD.
(4) 10-Formyltetrahydrofolate <=> Tetrahydrofolate. Reaction R00943. No gene is listed for this step.

## Guanine ribonucleotide degradation, GMP => Urate (module M00959, partly present)
(1) GMP <=> Guanosine. GMP + H2O <=> Guanosine + Orthophosphate (R01227, EC 3.1.3.5). Catalysed by 5'-nucleotidase: CleRT_08090; 5'/3'-nucleotidase: surE (CleRT_02250).
(2) Guanosine <=> Guanine. Guanosine + Orthophosphate <=> Guanine + alpha-D-Ribose 1-phosphate (R02147, EC 2.4.2.1). Catalysed by purine-nucleoside phosphorylase: xapA (CleRT_00690).
(3) Guanine <=> Xanthine. Guanine + H2O <=> Xanthine + Ammonia (R01676, EC 3.5.4.3). Catalysed by guanine deaminase: CleRT_11490.
(4) Xanthine <=> Urate. Reaction R02103 or R02107. No gene is listed for this step.

## UDP-ManNAc3NAcA biosynthesis, UDP-GlcNAc => UDP-ManNAc3NAcA (module M01035, partly present)
(1) UDP-N-acetyl-alpha-D-glucosamine <=> UDP-N-acetyl-2-amino-2-deoxy-D-glucuronate. UDP-N-acetyl-alpha-D-glucosamine + 2 NAD+ + H2O <=> UDP-N-acetyl-2-amino-2-deoxy-D-glucuronate + 2 NADH + 2 H+ (R00421, EC 1.1.1.136). Catalysed by UDP-N-acetyl-D-glucosamine/UDP-N-acetyl-D-galactosamine dehydrogenase: CleRT_10650.
(2) UDP-N-acetyl-2-amino-2-deoxy-D-glucuronate <=> UDP-2-acetamido-2-deoxy-alpha-D-ribo-hex-3-uluronate. Reaction R10140. No gene is listed for this step.
(3) UDP-2-acetamido-2-deoxy-alpha-D-ribo-hex-3-uluronate <=> UDP-2-acetamido-3-amino-2,3-dideoxy-alpha-D-glucuronate. UDP-2-acetamido-2-deoxy-alpha-D-ribo-hex-3-uluronate + L-Glutamate <=> UDP-2-acetamido-3-amino-2,3-dideoxy-alpha-D-glucuronate + 2-Oxoglutarate (R10141, EC 2.6.1.98). Catalysed by UDP-2-acetamido-2-deoxy-ribo-hexuluronate aminotransferase: CleRT_10780.
(4) UDP-2-acetamido-3-amino-2,3-dideoxy-alpha-D-glucuronate <=> UDP-2,3-diacetamido-2,3-dideoxy-alpha-D-glucuronate. Reaction R10100. No gene is listed for this step.
(5) UDP-2,3-diacetamido-2,3-dideoxy-alpha-D-glucuronate <=> UDP-2,3-diacetamido-2,3-dideoxy-alpha-D-mannuronate (R09600, EC 5.1.3.23). Catalysed by UDP-GlcNAc3NAcA epimerase: CleRT_10730.

## C10-C20 isoprenoid biosynthesis, bacteria (module M00364, partly present)
(1) Dimethylallyl diphosphate + Isopentenyl diphosphate <=> Geranyl diphosphate. Dimethylallyl diphosphate + Isopentenyl diphosphate <=> Diphosphate + Geranyl diphosphate (R01658, EC 2.5.1.1). Catalysed by farnesyl diphosphate synthase: CleRT_11590.
(2) Geranyl diphosphate + Isopentenyl diphosphate <=> trans,trans-Farnesyl diphosphate. Geranyl diphosphate + Isopentenyl diphosphate <=> Diphosphate + trans,trans-Farnesyl diphosphate (R02003, EC 2.5.1.10). Catalysed by farnesyl diphosphate synthase: CleRT_11590.
(3) trans,trans-Farnesyl diphosphate + Isopentenyl diphosphate <=> Geranylgeranyl diphosphate. Reaction R02061. No gene is listed for this step.

## Methionine degradation (module M00035, partly present)
(1) L-Methionine <=> S-Adenosyl-L-methionine. Orthophosphate + Diphosphate + S-Adenosyl-L-methionine <=> ATP + L-Methionine + H2O (R00177, EC 2.5.1.6). Catalysed by S-adenosylmethionine synthetase: metK (CleRT_15550).
(2) S-Adenosyl-L-methionine <=> S-Adenosyl-L-homocysteine. Reaction R04858. No gene is listed for this step.
(3) S-Adenosyl-L-homocysteine <=> L-Homocysteine. S-Adenosyl-L-homocysteine + H2O <=> Adenosine + L-Homocysteine (R00192, EC 3.13.2.1). Catalysed by adenosylhomocysteinase: ahcY (CleRT_15560).
(4) L-Serine + L-Homocysteine <=> L-Cystathionine. Reaction R01290. No gene is listed for this step.

## UDP-Glc biosynthesis, Glc => UDP-Glc (module M00549, partly present)
(1) alpha-D-Glucose <=> alpha-D-Glucose 6-phosphate. Reaction R01786 or R02189. No gene is listed for this step.
(2) alpha-D-Glucose 6-phosphate <=> D-Glucose 1-phosphate. D-Glucose 1-phosphate <=> alpha-D-Glucose 6-phosphate (R00959, EC 5.4.2.2). Catalysed by phosphomannomutase / phosphoglucomutase: CleRT_13060.
(3) D-Glucose 1-phosphate <=> UDP-glucose. UTP + D-Glucose 1-phosphate <=> Diphosphate + UDP-glucose (R00289, EC 2.7.7.9). Catalysed by UTP--glucose-1-phosphate uridylyltransferase: galU (CleRT_10600).

## GDP-DDmanHep biosynthesis, sedoheptulose-7P => GDP-DDmanHep (module M01028, partly present)
(1) Sedoheptulose 7-phosphate <=> D-glycero-alpha-D-manno-Heptose 7-phosphate (R09769, EC 5.3.1.28). Catalysed by D-sedoheptulose 7-phosphate isomerase: gmhA.
(2) D-glycero-alpha-D-manno-Heptose 7-phosphate <=> D-glycero-alpha-D-manno-Heptose 1,7-bisphosphate. Reaction R09770. No gene is listed for this step.
(3) D-glycero-alpha-D-manno-Heptose 1,7-bisphosphate <=> D-glycero-alpha-D-manno-Heptose 1-phosphate. D-glycero-alpha-D-manno-Heptose 1,7-bisphosphate + H2O <=> D-glycero-alpha-D-manno-Heptose 1-phosphate + Orthophosphate (R09771, EC 3.1.3.83). Catalysed by D-glycero-D-manno-heptose 1,7-bisphosphate phosphatase: CleRT_15260.
(4) D-glycero-alpha-D-manno-Heptose 1-phosphate <=> GDP-D-glycero-alpha-D-manno-heptose. Reaction R09772. No gene is listed for this step.

## Further reactions
  Uroporphyrinogen III <=> Precorrin 2. 2 S-Adenosyl-L-methionine + Uroporphyrinogen III <=> 2 S-Adenosyl-L-homocysteine + Precorrin 2 (R03194, EC 2.1.1.107). Catalysed by uroporphyrin-III C-methyltransferase: CleRT_15810.
  1-(5'-Phosphoribosyl)-5-amino-4-(N-succinocarboxamide)-imidazole <=> 1-(5'-Phosphoribosyl)-5-amino-4-imidazolecarboxamide. 1-(5'-Phosphoribosyl)-5-amino-4-(N-succinocarboxamide)-imidazole <=> Fumarate + 1-(5'-Phosphoribosyl)-5-amino-4-imidazolecarboxamide (R04559, EC 4.3.2.2). Catalysed by adenylosuccinate lyase: purB.
  (S)-3-Hydroxy-3-methylglutaryl-CoA <=> (R)-Mevalonate. (R)-Mevalonate + CoA + 2 NADP+ <=> (S)-3-Hydroxy-3-methylglutaryl-CoA + 2 NADPH + 2 H+ (R02082, EC 1.1.1.34). Catalysed by hydroxymethylglutaryl-CoA reductase (NADPH): hmgA (CleRT_04160).
  (R)-Mevalonate <=> (R)-5-Phosphomevalonate. ATP + (R)-Mevalonate <=> ADP + (R)-5-Phosphomevalonate (R02245, EC 2.7.1.36). Catalysed by mevalonate kinase: CleRT_04140, CleRT_04150.
  alpha-D-Glucose 6-phosphate <=> beta-D-Glucose 6-phosphate (R02739, EC 5.3.1.9). Catalysed by glucose-6-phosphate isomerase: pgi.
  L-Glutamate <=> L-Glutamyl-tRNA(Glu). tRNA(Glu) + L-Glutamate + ATP <=> L-Glutamyl-tRNA(Glu) + Diphosphate + AMP (R05578, EC 6.1.1.17, 6.1.1.24). Catalysed by glutamyl-tRNA synthetase: gltX2 (CleRT_13840); nondiscriminating glutamyl-tRNA synthetase: gltX (CleRT_03310).
  Thiamin monophosphate <=> Thiamin diphosphate. ATP + Thiamin monophosphate <=> ADP + Thiamin diphosphate (R00617, EC 2.7.4.16). Catalysed by thiamine-monophosphate kinase: thiL (CleRT_03900).
  Demethylmenaquinol <=> Menaquinol. Demethylmenaquinol + S-Adenosyl-L-methionine <=> Menaquinol + S-Adenosyl-L-homocysteine (R09736, EC 2.1.1.163). Catalysed by demethylmenaquinone methyltransferase / 2-methoxy-6-polyprenyl-1,4-benzoquinol methylase: ubiE.
  Nicotinate D-ribonucleotide <=> Deamino-NAD+. ATP + Nicotinate D-ribonucleotide <=> Diphosphate + Deamino-NAD+ (R03005, EC 2.7.7.18). Catalysed by nicotinate-nucleotide adenylyltransferase: nadD (CleRT_07720).
  Deamino-NAD+ <=> NAD+. ATP + Deamino-NAD+ + L-Glutamine + H2O <=> AMP + Diphosphate + NAD+ + L-Glutamate (R00257, EC 6.3.5.1). Catalysed by NAD+ synthase (glutamine-hydrolysing): nadE (CleRT_10510).
  (Z)-But-2-ene-1,2,3-tricarboxylate <=> (2S,3R)-3-Hydroxybutane-1,2,3-tricarboxylate. (2S,3R)-3-Hydroxybutane-1,2,3-tricarboxylate <=> (Z)-But-2-ene-1,2,3-tricarboxylate + H2O (R04425, EC 4.2.1.99). Catalysed by aconitate hydratase A / 2-methylisocitrate dehydratase: acnA.
  Oxaloacetate <=> Phosphoenolpyruvate. ATP + Oxaloacetate <=> ADP + Phosphoenolpyruvate + CO2 (R00341, EC 4.1.1.49). Catalysed by phosphoenolpyruvate carboxykinase (ATP): pckA (CleRT_15910).
  Oxaloacetate <=> L-Aspartate. L-Aspartate + 2-Oxoglutarate <=> Oxaloacetate + L-Glutamate (R00355, EC 2.6.1.1). Catalysed by aspartate aminotransferase: aspC (CleRT_07390).
  Anthraniloyl-CoA <=> 2-Methylquinolin-4-ol. Anthraniloyl-CoA + 2 Malonyl-CoA <=> 2-Methylquinolin-4-ol + 3 CO2 + 3 CoA (R12049, EC 2.3.1.-). Catalysed by acyl carrier protein: acpP (CleRT_07190).
  3-Methyl-2-oxobutanoic acid <=> 2-Dehydropantoate. 5,10-Methylenetetrahydrofolate + 3-Methyl-2-oxobutanoic acid + H2O <=> Tetrahydrofolate + 2-Dehydropantoate (R01226, EC 2.1.2.11). Catalysed by 3-methyl-2-oxobutanoate hydroxymethyltransferase: panB (CleRT_12360).
  (R)-5-Diphosphomevalonate <=> Isopentenyl diphosphate. ATP + (R)-5-Diphosphomevalonate <=> ADP + Orthophosphate + Isopentenyl diphosphate + CO2 (R01121, EC 4.1.1.33). Catalysed by diphosphomevalonate decarboxylase: CleRT_04130.
  2-Dehydro-3-deoxy-6-phospho-D-gluconate <=> D-Glyceraldehyde 3-phosphate + Pyruvate (R05605, EC 4.1.2.14). Catalysed by 2-dehydro-3-deoxyphosphogluconate aldolase / (4S)-4-hydroxy-2-oxoglutarate aldolase: eda (CleRT_11770).
  IMP <=> Inosine. IMP + H2O <=> Inosine + Orthophosphate (R01126, EC 3.1.3.5). Catalysed by 5'-nucleotidase: CleRT_08090; 5'/3'-nucleotidase: surE.
  AMP <=> Adenosine. AMP + H2O <=> Adenosine + Orthophosphate (R00183, EC 3.1.3.5). Catalysed by 5'-nucleotidase: CleRT_08090; 5'/3'-nucleotidase: surE.
  Inosine <=> Hypoxanthine. Inosine + Orthophosphate <=> Hypoxanthine + alpha-D-Ribose 1-phosphate (R01863, EC 2.4.2.1). Catalysed by purine-nucleoside phosphorylase: xapA.
  (2R)-3-Sulfolactate <=> 3-Sulfopyruvate. (2R)-3-Sulfolactate + NAD+ <=> 3-Sulfopyruvate + NADH + H+ (R07136, EC 1.1.1.37). Catalysed by malate dehydrogenase: mdh.
  L-Tyrosine <=> 3-(4-Hydroxyphenyl)pyruvate. L-Tyrosine + 2-Oxoglutarate <=> 3-(4-Hydroxyphenyl)pyruvate + L-Glutamate (R00734, EC 2.6.1.1). Catalysed by aspartate aminotransferase: aspC.
  (R)-Pantoate + beta-Alanine <=> Pantothenate. ATP + (R)-Pantoate + beta-Alanine <=> AMP + Diphosphate + Pantothenate (R02473, EC 6.3.2.1). Catalysed by pantoate--beta-alanine ligase: panC (CleRT_12370).
  L-Serine <=> Pyruvate. L-Serine <=> Pyruvate + Ammonia (R00220, EC 4.3.1.17). Catalysed by L-serine dehydratase: sda (CleRT_13920).
  8-Amino-7-(carboxyamino)nonanoate <=> Dethiobiotin. 8-Amino-7-(carboxyamino)nonanoate + ATP <=> Dethiobiotin + ADP + Orthophosphate (R12934, EC 6.3.3.3). Catalysed by dethiobiotin synthetase: bioD.
  Decaprenol phosphate + UDP-N-acetyl-D-glucosamine <=> GlcNAc-pyrophosphoryldecaprenol. UDP-N-acetyl-D-glucosamine + Decaprenol phosphate <=> UMP + GlcNAc-pyrophosphoryldecaprenol (R12075, EC 2.7.8.35). Catalysed by UDP-GlcNAc:undecaprenyl-phosphate/decaprenyl-phosphate GlcNAc-1-phosphate transferase: rfe (CleRT_07530).
  1D-myo-Inositol 3-phosphate <=> myo-Inositol. 1D-myo-Inositol 3-phosphate + H2O <=> myo-Inositol + Orthophosphate (R01187, EC 3.1.3.25). Catalysed by myo-inositol-1(or 4)-monophosphatase: suhB (CleRT_09150).
  (S)-1-Pyrroline-5-carboxylate <=> L-Proline. L-Proline + NADP+ <=> (S)-1-Pyrroline-5-carboxylate + NADPH + H+ (R01251, EC 1.5.1.2). Catalysed by pyrroline-5-carboxylate reductase: proC (CleRT_15890).
  UDP-alpha-D-galactose <=> UDP-glucose. UDP-glucose <=> UDP-alpha-D-galactose (R00291, EC 5.1.3.2). Catalysed by UDP-glucose 4-epimerase: CleRT_10750.
  (S)-1-Pyrroline-5-carboxylate <=> L-Proline. L-Proline + NAD+ <=> (S)-1-Pyrroline-5-carboxylate + NADH + H+ (R01248, EC 1.5.1.2). Catalysed by pyrroline-5-carboxylate reductase: proC.
  UDP-N-acetyl-D-galactosamine <=> UDP-N-acetyl-D-galactosaminuronic acid. UDP-N-acetyl-D-galactosamine + 2 NAD+ + H2O <=> UDP-N-acetyl-D-galactosaminuronic acid + 2 NADH + 2 H+ (R06894, EC 1.1.1.-). Catalysed by UDP-N-acetyl-D-glucosamine/UDP-N-acetyl-D-galactosamine dehydrogenase: CleRT_10650.
  N-Acetylmuramic acid 6-phosphate <=> N-Acetylmuramate. N-Acetylmuramic acid 6-phosphate + H2O <=> N-Acetylmuramate + Orthophosphate (R11785, EC 3.1.3.105). Catalysed by N-acetyl-D-muramate 6-phosphate phosphatase: gph (CleRT_12680).
  3-Phosphonooxypyruvate <=> O-Phospho-L-serine. O-Phospho-L-serine + 2-Oxoglutarate <=> 3-Phosphonooxypyruvate + L-Glutamate (R04173, EC 2.6.1.52). Catalysed by phosphoserine aminotransferase: serC.
  Phenylpyruvate <=> L-Phenylalanine. L-Phenylalanine + 2-Oxoglutarate <=> Phenylpyruvate + L-Glutamate (R00694, EC 2.6.1.1). Catalysed by aspartate aminotransferase: aspC.
  L-Ornithine <=> Putrescine. L-Ornithine <=> Putrescine + CO2 (R00670, EC 4.1.1.17). Catalysed by ornithine decarboxylase: CleRT_04820, CleRT_06260.
  D-Glucose 1-phosphate <=> D-Glucose 6-phosphate (R08639, EC 5.4.2.2). Catalysed by phosphomannomutase / phosphoglucomutase: CleRT_13060.
  Ubiquinone + NADH + H+ => Ubiquinol + NAD+. Ubiquinone + NADH + H+ + 4 H+ <=> Ubiquinol + NAD+ + 4 H+ (R11945, EC 7.1.1.2). Catalysed by NADH-quinone oxidoreductase subunit A: nuoA (CleRT_03600); NADH-quinone oxidoreductase subunit B: nuoB (CleRT_03610); NADH-quinone oxidoreductase subunit C: nuoC (CleRT_03620); NADH-quinone oxidoreductase subunit D: nuoD (CleRT_03630); NADH-quinone oxidoreductase subunit E: nuoE (CleRT_03640); NADH-quinone oxidoreductase subunit F: nuoF (CleRT_03650); NADH-quinone oxidoreductase subunit G: nuoG (CleRT_03660); NADH-quinone oxidoreductase subunit H: nuoH (CleRT_03670); NADH-quinone oxidoreductase subunit I: nuoI (CleRT_03680); NADH-quinone oxidoreductase subunit J: nuoJ (CleRT_03690); NADH-quinone oxidoreductase subunit K: nuoK (CleRT_03700); NADH-quinone oxidoreductase subunit L: nuoL (CleRT_03710); NADH-quinone oxidoreductase subunit M: nuoM (CleRT_03720); NADH-quinone oxidoreductase subunit N: nuoN (CleRT_03730).
  D-Ribose 5-phosphate <=> 5-Phospho-alpha-D-ribose 1-diphosphate. ATP + D-Ribose 5-phosphate <=> AMP + 5-Phospho-alpha-D-ribose 1-diphosphate (R01049, EC 2.7.6.1). Catalysed by ribose-phosphate pyrophosphokinase: prs (CleRT_01190).
  2-Oxoadipate <=> Glutaryl-CoA. 2-Oxoadipate + CoA + NAD+ <=> Glutaryl-CoA + CO2 + NADH + H+ (R01933, EC 1.2.1.-). Catalysed by dihydrolipoyl dehydrogenase: lpdA; 2-oxoglutarate dehydrogenase E2 component (dihydrolipoamide succinyltransferase): sucB.
  Malonyl-[acyl-carrier protein] + Hexadecanoyl-[acp] <=> 3-Oxostearoyl-[acp]. Hexadecanoyl-[acp] + Malonyl-[acyl-carrier protein] <=> 3-Oxostearoyl-[acp] + Acyl-carrier protein + CO2 (R07762, EC 2.3.1.179). Catalysed by 3-oxoacyl-[acyl-carrier-protein] synthase II: fabF.
  3-Oxostearoyl-[acp] <=> (3R)-3-Hydroxyoctadecanoyl-[acyl-carrier protein]. 3-Oxostearoyl-[acp] + NADPH + H+ <=> (3R)-3-Hydroxyoctadecanoyl-[acyl-carrier protein] + NADP+ (R07763, EC 1.1.1.100). Catalysed by 3-oxoacyl-[acyl-carrier protein] reductase: fabG.
  (3R)-3-Hydroxyoctadecanoyl-[acyl-carrier protein] <=> (2E)-Octadecenoyl-[acp]. (3R)-3-Hydroxyoctadecanoyl-[acyl-carrier protein] <=> (2E)-Octadecenoyl-[acp] + H2O (R07764, EC 2.3.1.-, 4.2.1.-). Catalysed by 3-hydroxyacyl-[acyl-carrier-protein] dehydratase: fabZ.
  CoA <=> Acyl-carrier protein. CoA + Apo-[acyl-carrier protein] <=> Adenosine 3',5'-bisphosphate + Acyl-carrier protein (R01625, EC 2.7.8.-). Catalysed by 4'-phosphopantetheinyl transferase: mtaA (CleRT_13740).
  Crotonoyl-CoA <=> Butanoyl-CoA. Butanoyl-CoA + NAD+ <=> Crotonoyl-CoA + NADH + H+ (R01171, EC 1.3.1.44). Catalysed by enoyl-[acyl-carrier protein] reductase / trans-2-enoyl-CoA reductase (NAD+): CleRT_13290.
  Propanoyl-CoA <=> Enzyme N6-(S-propyldihydrolipoyl)lysine. Propanoyl-CoA + Enzyme N6-(dihydrolipoyl)lysine <=> CoA + Enzyme N6-(S-propyldihydrolipoyl)lysine (R10998, EC 2.3.1.168). Catalysed by 2-oxoisovalerate dehydrogenase E2 component (dihydrolipoyl transacylase): pdhC.
  L-Glutamate <=> L-Glutamine. L-Glutamine + H2O <=> L-Glutamate + Ammonia (R00256, EC 6.3.5.5). Catalysed by carbamoyl-phosphate synthase large subunit: carB; carbamoyl-phosphate synthase small subunit: carA.
  L-Glutamate <=> D-Glutamate (R00260, EC 5.1.1.3). Catalysed by glutamate racemase: murI (CleRT_13030).
  L-Glutamate <=> (S)-1-Pyrroline-5-carboxylate. (S)-1-Pyrroline-5-carboxylate + NAD+ + 2 H2O <=> L-Glutamate + NADH + H+ (R00707, EC 1.2.1.88). Catalysed by RHH-type transcriptional regulator, proline utilization regulon repressor / proline dehydrogenase / delta 1-pyrroline-5-carboxylate dehydrogenase: putA.
  2-Oxoglutarate <=> L-Glutamate. L-Glutamate + NAD+ + H2O <=> 2-Oxoglutarate + Ammonia + NADH + H+ (R00243, EC 1.4.1.2). Catalysed by glutamate dehydrogenase: CleRT_08140.
  (4R)-4-Hydroxy-2-oxoglutarate <=> L-erythro-4-Hydroxyglutamate. L-erythro-4-Hydroxyglutamate + 2-Oxoglutarate <=> (4R)-4-Hydroxy-2-oxoglutarate + L-Glutamate (R05052, EC 2.6.1.1). Catalysed by aspartate aminotransferase: aspC.
  L-erythro-4-Hydroxyglutamate <=> L-1-Pyrroline-3-hydroxy-5-carboxylate. L-1-Pyrroline-3-hydroxy-5-carboxylate + NAD+ + 2 H2O <=> L-erythro-4-Hydroxyglutamate + NADH + H+ (R04444, EC 1.2.1.88). Catalysed by RHH-type transcriptional regulator, proline utilization regulon repressor / proline dehydrogenase / delta 1-pyrroline-5-carboxylate dehydrogenase: putA.
  L-erythro-4-Hydroxyglutamate <=> L-1-Pyrroline-3-hydroxy-5-carboxylate. L-1-Pyrroline-3-hydroxy-5-carboxylate + NADP+ + 2 H2O <=> L-erythro-4-Hydroxyglutamate + NADPH + H+ (R04445, EC 1.2.1.88). Catalysed by RHH-type transcriptional regulator, proline utilization regulon repressor / proline dehydrogenase / delta 1-pyrroline-5-carboxylate dehydrogenase: putA.
  L-erythro-4-Hydroxyglutamate <=> L-4-Hydroxyglutamate semialdehyde. L-erythro-4-Hydroxyglutamate + NADH + H+ <=> L-4-Hydroxyglutamate semialdehyde + NAD+ + H2O (R05051, EC 1.2.1.88). Catalysed by RHH-type transcriptional regulator, proline utilization regulon repressor / proline dehydrogenase / delta 1-pyrroline-5-carboxylate dehydrogenase: putA.
  Glycine <=> L-2-Amino-3-oxobutanoic acid. Acetyl-CoA + Glycine <=> CoA + L-2-Amino-3-oxobutanoic acid (R00371, EC 2.3.1.29). Catalysed by glycine C-acetyltransferase: kbl (CleRT_14410).
  L-Threonine <=> L-2-Amino-3-oxobutanoic acid. L-Threonine + NAD+ <=> L-2-Amino-3-oxobutanoic acid + NADH + H+ (R01465, EC 1.1.1.103). Catalysed by threonine 3-dehydrogenase: tdh (CleRT_14400).
  Pyruvate <=> Acetyl-CoA. Pyruvate + CoA + NAD+ <=> Acetyl-CoA + CO2 + NADH + H+ (R00209, EC 1.2.1.104). Catalysed by pyruvate dehydrogenase E1 component: pdhA (CleRT_12160); dihydrolipoyl dehydrogenase: lpdA; pyruvate dehydrogenase E2 component (dihydrolipoyllysine-residue acetyltransferase): CleRT_12150.
  L-Cysteate <=> 3-Sulfopyruvate. L-Cysteate + 2-Oxoglutarate <=> 3-Sulfopyruvate + L-Glutamate (R02433, EC 2.6.1.1). Catalysed by aspartate aminotransferase: aspC.
  D-Alanine <=> D-Alanyl-D-alanine. ATP + 2 D-Alanine <=> ADP + Orthophosphate + D-Alanyl-D-alanine (R01150, EC 6.3.2.4). Catalysed by D-alanine-D-alanine ligase: ddl (CleRT_11130).
  3-Sulfinylpyruvate <=> 3-Sulfino-L-alanine. 3-Sulfino-L-alanine + 2-Oxoglutarate <=> 3-Sulfinylpyruvate + L-Glutamate (R02619, EC 2.6.1.1). Catalysed by aspartate aminotransferase: aspC.
  L-Cysteine + [Enzyme]-cysteine <=> [Enzyme]-S-sulfanylcysteine. [Enzyme]-cysteine + L-Cysteine <=> [Enzyme]-S-sulfanylcysteine + L-Alanine (R07460, EC 2.8.1.7). Catalysed by cysteine desulfurase: nifS (CleRT_09120).
  Mercaptopyruvate <=> L-Cysteine. L-Cysteine + 2-Oxoglutarate <=> Mercaptopyruvate + Glutamate (R00896, EC 2.6.1.1). Catalysed by aspartate aminotransferase: aspC.
  Phosphoenolpyruvate <=> Pyruvate. Nucleoside triphosphate + Pyruvate <=> NDP + Phosphoenolpyruvate (R02320, EC 2.7.1.40). Catalysed by pyruvate kinase: pyk.
  2-Oxoglutarate <=> Succinyl-CoA. 2-Oxoglutarate + CoA + NAD+ <=> Succinyl-CoA + CO2 + NADH + H+ (R08549, EC 1.2.1.105). Catalysed by 2-oxoglutarate dehydrogenase E1 component: sucA; dihydrolipoyl dehydrogenase: lpdA; 2-oxoglutarate dehydrogenase E2 component (dihydrolipoamide succinyltransferase): sucB.
  5'-Methylthioadenosine <=> 5'-S-Methyl-5'-thioinosine. 5'-Methylthioadenosine + H2O <=> 5'-S-Methyl-5'-thioinosine + Ammonia (R09660, EC 3.5.4.31). Catalysed by 5-methylthioadenosine/S-adenosylhomocysteine deaminase: mtaD (CleRT_07430).
  2-Methylpropanoyl-CoA <=> [Dihydrolipoyllysine-residue (2-methylpropanoyl)transferase] S-(2-methylpropanoyl)dihydrolipoyllysine. 2-Methylpropanoyl-CoA + Enzyme N6-(dihydrolipoyl)lysine <=> CoA + [Dihydrolipoyllysine-residue (2-methylpropanoyl)transferase] S-(2-methylpropanoyl)dihydrolipoyllysine (R02662, EC 2.3.1.168). Catalysed by 2-oxoisovalerate dehydrogenase E2 component (dihydrolipoyl transacylase): pdhC.
  Itaconate <=> Itaconyl-CoA. ATP + Itaconate + CoA <=> ADP + Orthophosphate + Itaconyl-CoA (R02404, EC 6.2.1.5). Catalysed by succinyl-CoA synthetase alpha subunit: sucD; succinyl-CoA synthetase beta subunit: sucC.
  D-Fructose 6-phosphate <=> D-Fructose 1,6-bisphosphate. Diphosphate + D-Fructose 6-phosphate <=> Orthophosphate + D-Fructose 1,6-bisphosphate (R00764, EC 2.7.1.90). Catalysed by ATP-dependent phosphofructokinase / diphosphate-dependent phosphofructokinase: CleRT_11730.
  GTP <=> Guanosine 3'-diphosphate 5'-triphosphate. ATP + GTP <=> AMP + Guanosine 3'-diphosphate 5'-triphosphate (R00429, EC 2.7.6.5). Catalysed by GTP diphosphokinase / guanosine-3',5'-bis(diphosphate) 3'-diphosphatase: spoT (CleRT_12980).
  Guanosine 3',5'-bis(diphosphate) <=> GDP. Guanosine 3',5'-bis(diphosphate) + H2O <=> GDP + Diphosphate (R00336, EC 3.1.7.2). Catalysed by GTP diphosphokinase / guanosine-3',5'-bis(diphosphate) 3'-diphosphatase: spoT.
  GDP <=> GTP. GTP + Pyruvate <=> GDP + Phosphoenolpyruvate (R00430, EC 2.7.1.40). Catalysed by pyruvate kinase: pyk.
  Guanine <=> GMP. GMP + Diphosphate <=> Guanine + 5-Phospho-alpha-D-ribose 1-diphosphate (R01229, EC 2.4.2.8). Catalysed by hypoxanthine phosphoribosyltransferase: CleRT_08780.
  Xanthine <=> Xanthosine 5'-phosphate. Xanthosine 5'-phosphate + Diphosphate <=> Xanthine + 5-Phospho-alpha-D-ribose 1-diphosphate (R02142, EC 2.4.2.8). Catalysed by hypoxanthine phosphoribosyltransferase: CleRT_08780.
  Xanthosine 5'-phosphate <=> Xanthosine. Xanthosine 5'-phosphate + H2O <=> Xanthosine + Orthophosphate (R02719, EC 3.1.3.5). Catalysed by 5'-nucleotidase: CleRT_08090; 5'/3'-nucleotidase: surE.
  Xanthosine <=> Xanthine. Xanthosine + Orthophosphate <=> Xanthine + alpha-D-Ribose 1-phosphate (R02297, EC 2.4.2.1). Catalysed by purine-nucleoside phosphorylase: xapA.
  dGTP <=> dGMP. dGTP + H2O <=> dGMP + Diphosphate (R01855, EC 3.6.1.-). Catalysed by XTP/dITP diphosphohydrolase: CleRT_15020.
  Deoxyguanosine <=> dGMP. dGMP + H2O <=> Deoxyguanosine + Orthophosphate (R01968, EC 3.1.3.5). Catalysed by 5'-nucleotidase: CleRT_08090; 5'/3'-nucleotidase: surE.
  Deoxyguanosine <=> Guanine. Deoxyguanosine + Orthophosphate <=> Guanine + 2-Deoxy-D-ribose 1-phosphate (R01969, EC 2.4.2.1). Catalysed by purine-nucleoside phosphorylase: xapA.
  Dihydrofolate <=> Folate. Dihydrofolate + NAD+ <=> Folate + NADH + H+ (R02235, EC 1.5.1.3). Catalysed by dihydrofolate reductase: folA.
  Folate <=> Tetrahydrofolate. Tetrahydrofolate + 2 NAD+ <=> Folate + 2 NADH + 2 H+ (R00937, EC 1.5.1.3). Catalysed by dihydrofolate reductase: folA.
  Folinic acid <=> 5,10-Methenyltetrahydrofolate. ATP + Folinic acid + H+ <=> ADP + Orthophosphate + 5,10-Methenyltetrahydrofolate (R02301, EC 6.3.3.2). Catalysed by 5-formyltetrahydrofolate cyclo-ligase: CleRT_14780.
  Tetrahydrofolate <=> 10-Formyltetrahydrofolate. L-Methionyl-tRNA + 10-Formyltetrahydrofolate <=> Tetrahydrofolate + N-Formylmethionyl-tRNA (R03940, EC 2.1.2.9). Catalysed by methionyl-tRNA formyltransferase: fmt (CleRT_15270).
  Folate <=> Tetrahydrofolate. Tetrahydrofolate + 2 NADP+ <=> Folate + 2 NADPH + 2 H+ (R00940, EC 1.5.1.3). Catalysed by dihydrofolate reductase: folA.
  Dihydrofolate <=> Folate. Dihydrofolate + NADP+ <=> Folate + NADPH + H+ (R02236, EC 1.5.1.3). Catalysed by dihydrofolate reductase: folA.
  P1,P4-Bis(5'-adenosyl)tetraphosphate <=> ADP. P1,P4-Bis(5'-adenosyl)tetraphosphate + H2O <=> 2 ADP (R00125, EC 3.6.1.41). Catalysed by bis(5'-nucleosyl)-tetraphosphatase (symmetrical): apaH (CleRT_15210).
  Adenosine <=> Adenine. Adenosine + Orthophosphate <=> Adenine + alpha-D-Ribose 1-phosphate (R01561, EC 2.4.2.1). Catalysed by purine-nucleoside phosphorylase: xapA.
  dATP <=> dADP. dATP + Pyruvate <=> dADP + Phosphoenolpyruvate (R01138, EC 2.7.1.40). Catalysed by pyruvate kinase: pyk.
  dADP <=> dAMP. ATP + dAMP <=> ADP + dADP (R01547, EC 2.7.4.3). Catalysed by adenylate kinase: adk.
  dAMP <=> Deoxyadenosine. dAMP + H2O <=> Deoxyadenosine + Orthophosphate (R02088, EC 3.1.3.5). Catalysed by 5'-nucleotidase: CleRT_08090; 5'/3'-nucleotidase: surE.
  Deoxyadenosine <=> Adenine. Deoxyadenosine + Orthophosphate <=> Adenine + 2-Deoxy-D-ribose 1-phosphate (R02557, EC 2.4.2.1). Catalysed by purine-nucleoside phosphorylase: xapA.
  Hypoxanthine <=> Deoxyinosine. Deoxyinosine + Orthophosphate <=> Hypoxanthine + 2-Deoxy-D-ribose 1-phosphate (R02748, EC 2.4.2.1). Catalysed by purine-nucleoside phosphorylase: xapA.
